Pathway: Biosynthesis of nucleotide sugars - Rhodopseudomonas sp. BAL398
KEGG pathway rhol01250
Organism: Rhodopseudomonas sp. BAL398 (Prokaryotes > Bacteria > Alphaproteobacteria > Rhodopseudomonas)
Projected from a reference pathway through KEGG orthologs, so not all of it need apply to this organism.
Only part of this genome's gene assignments is listed here.
Class: Pathway map

UDP-MurNAc biosynthesis, Fru-6P => UDP-MurNAc (module M00995, complete in this genome):
Step 1: D-Fructose 6-phosphate => D-Glucosamine 6-phosphate. L-Glutamine + D-Fructose 6-phosphate <=> L-Glutamate + D-Glucosamine 6-phosphate (R00768, EC 2.6.1.16). Catalysed by glutamine---fructose-6-phosphate transaminase (isomerizing): glmS (RBJ75_04935).
Step 2: D-Glucosamine 6-phosphate => alpha-D-Glucosamine 1-phosphate. alpha-D-Glucosamine 1-phosphate <=> D-Glucosamine 6-phosphate (R02060, EC 5.4.2.10). Catalysed by phosphoglucosamine mutase: glmM (RBJ75_15075).
Step 3: alpha-D-Glucosamine 1-phosphate => N-Acetyl-alpha-D-glucosamine 1-phosphate. Acetyl-CoA + alpha-D-Glucosamine 1-phosphate <=> CoA + N-Acetyl-alpha-D-glucosamine 1-phosphate (R05332, EC 2.3.1.157). Catalysed by bifunctional UDP-N-acetylglucosamine pyrophosphorylase / glucosamine-1-phosphate N-acetyltransferase: glmU (RBJ75_04930).
Step 4: N-Acetyl-alpha-D-glucosamine 1-phosphate => UDP-N-acetyl-alpha-D-glucosamine. UTP + N-Acetyl-alpha-D-glucosamine 1-phosphate <=> Diphosphate + UDP-N-acetyl-alpha-D-glucosamine (R00416, EC 2.7.7.23). Catalysed by bifunctional UDP-N-acetylglucosamine pyrophosphorylase / glucosamine-1-phosphate N-acetyltransferase: glmU.
Step 5: UDP-N-acetyl-alpha-D-glucosamine => UDP-N-acetyl-3-(1-carboxyvinyl)-D-glucosamine. Phosphoenolpyruvate + UDP-N-acetyl-alpha-D-glucosamine <=> UDP-N-acetyl-3-(1-carboxyvinyl)-D-glucosamine + Orthophosphate (R00660, EC 2.5.1.7). Catalysed by UDP-N-acetylglucosamine 1-carboxyvinyltransferase: murA (RBJ75_16660).
Step 6: UDP-N-acetyl-3-(1-carboxyvinyl)-D-glucosamine => UDP-N-acetylmuramate. UDP-N-acetylmuramate + NAD+ <=> UDP-N-acetyl-3-(1-carboxyvinyl)-D-glucosamine + NADH + H+ (R03191, EC 1.3.1.98). Catalysed by UDP-N-acetylmuramate dehydrogenase: murB (RBJ75_01965). Alternatively: UDP-N-acetylmuramate + NADP+ <=> UDP-N-acetyl-3-(1-carboxyvinyl)-D-glucosamine + NADPH + H+ (R03192, EC 1.3.1.98). Catalysed by UDP-N-acetylmuramate dehydrogenase: murB.

ADP-LDmanHep biosynthesis, sedoheptulose-7P => ADP-LDmanHep (module M00064, complete in this genome):
Step 1: Sedoheptulose 7-phosphate <=> D-glycero-beta-D-manno-Heptose 7-phosphate (R05645, EC 5.3.1.28). Catalysed by D-sedoheptulose 7-phosphate isomerase: RBJ75_12815.
Step 2: D-glycero-beta-D-manno-Heptose 7-phosphate => D-glycero-beta-D-manno-Heptose 1,7-bisphosphate. ATP + D-glycero-beta-D-manno-Heptose 7-phosphate <=> ADP + D-glycero-beta-D-manno-Heptose 1,7-bisphosphate (R05646, EC 2.7.1.167). Catalysed by D-beta-D-heptose 7-phosphate kinase / D-beta-D-heptose 1-phosphate adenosyltransferase: rfaE1 (RBJ75_12800).
Step 3: D-glycero-beta-D-manno-Heptose 1,7-bisphosphate => D-glycero-beta-D-manno-Heptose 1-phosphate. D-glycero-beta-D-manno-Heptose 1,7-bisphosphate + H2O <=> D-glycero-beta-D-manno-Heptose 1-phosphate + Orthophosphate (R05647, EC 3.1.3.82). Catalysed by D-glycero-D-manno-heptose 1,7-bisphosphate phosphatase: RBJ75_12820.
Step 4: D-glycero-beta-D-manno-Heptose 1-phosphate => ADP-D-glycero-beta-D-manno-heptose. ATP + D-glycero-beta-D-manno-Heptose 1-phosphate <=> Diphosphate + ADP-D-glycero-beta-D-manno-heptose (R05644, EC 2.7.7.70). Catalysed by D-beta-D-heptose 7-phosphate kinase / D-beta-D-heptose 1-phosphate adenosyltransferase: rfaE1.
Step 5: ADP-D-glycero-beta-D-manno-heptose <=> ADP-L-glycero-beta-D-manno-heptose (R05176, EC 5.1.3.20). Catalysed by ADP-L-glycero-D-manno-heptose 6-epimerase: rfaD (RBJ75_12805).

GDP-D-Rha biosynthesis, GDP-Man => GDP-D-Rha (module M01018, complete in this genome):
Step 1: GDP-mannose => GDP-4-dehydro-6-deoxy-D-mannose. GDP-mannose <=> GDP-4-dehydro-6-deoxy-D-mannose + H2O (R00888, EC 4.2.1.47). Catalysed by GDPmannose 4,6-dehydratase: gmd (RBJ75_13410).
Step 2: GDP-4-dehydro-6-deoxy-D-mannose => GDP-6-deoxy-D-mannose. GDP-6-deoxy-D-mannose + NAD+ <=> GDP-4-dehydro-6-deoxy-D-mannose + NADH + H+ (R03397, EC 1.1.1.281). Catalysed by GDP-4-dehydro-6-deoxy-D-mannose reductase: RBJ75_13405. Alternatively: GDP-6-deoxy-D-mannose + NADP+ <=> GDP-4-dehydro-6-deoxy-D-mannose + NADPH + H+ (R03399, EC 1.1.1.281). Catalysed by GDP-4-dehydro-6-deoxy-D-mannose reductase: RBJ75_13405.

GDP-Man biosynthesis, Fru-6P => GDP-Man (module M01000, complete in this genome):
Step 1: D-Fructose 6-phosphate <=> D-Mannose 6-phosphate. D-Mannose 6-phosphate <=> D-Fructose 6-phosphate (R00772, EC 5.3.1.8). Catalysed by mannose-1-phosphate guanylyltransferase / mannose-6-phosphate isomerase: RBJ75_13355.
Step 2: D-Mannose 6-phosphate => D-Mannose 1-phosphate. Reaction R01818.
Step 3: D-Mannose 1-phosphate => GDP-mannose. GTP + D-Mannose 1-phosphate <=> Diphosphate + GDP-mannose (R00885, EC 2.7.7.13). Catalysed by mannose-1-phosphate guanylyltransferase / mannose-6-phosphate isomerase: RBJ75_13355.

CMP-KDO biosynthesis, ribulose-5P => CMP-KDO (module M00063, partly present):
Step 1: D-Ribulose 5-phosphate => D-Arabinose 5-phosphate. D-Arabinose 5-phosphate <=> D-Ribulose 5-phosphate (R01530, EC 5.3.1.13). Catalysed by arabinose-5-phosphate isomerase: RBJ75_23810.
Step 2: D-Arabinose 5-phosphate => 3-Deoxy-D-manno-octulosonate 8-phosphate. 3-Deoxy-D-manno-octulosonate 8-phosphate + Orthophosphate <=> Phosphoenolpyruvate + D-Arabinose 5-phosphate + H2O (R03254, EC 2.5.1.55). Catalysed by 2-dehydro-3-deoxyphosphooctonate aldolase (KDO 8-P synthase): kdsA (RBJ75_06170).
Step 3: 3-Deoxy-D-manno-octulosonate 8-phosphate => 3-Deoxy-D-manno-octulosonate. Reaction R03350.
Step 4: 3-Deoxy-D-manno-octulosonate => CMP-3-deoxy-D-manno-octulosonate. CTP + 3-Deoxy-D-manno-octulosonate <=> Diphosphate + CMP-3-deoxy-D-manno-octulosonate (R03351, EC 2.7.7.38). Catalysed by 3-deoxy-manno-octulosonate cytidylyltransferase (CMP-KDO synthetase): RBJ75_01135.

UDP-Glc biosynthesis, Glc => UDP-Glc (module M00549, partly present):
Step 1: alpha-D-Glucose => alpha-D-Glucose 6-phosphate. Reaction R01786 or R02189.
Step 2: alpha-D-Glucose 6-phosphate => D-Glucose 1-phosphate. D-Glucose 1-phosphate <=> alpha-D-Glucose 6-phosphate (R00959, EC 5.4.2.2). Catalysed by phosphoglucomutase: pgm (RBJ75_27555).
Step 3: D-Glucose 1-phosphate => UDP-glucose. UTP + D-Glucose 1-phosphate <=> Diphosphate + UDP-glucose (R00289, EC 2.7.7.9). Catalysed by UTP--glucose-1-phosphate uridylyltransferase: RBJ75_23840.

GDP-DDmanHep biosynthesis, sedoheptulose-7P => GDP-DDmanHep (module M01028, partly present):
Step 1: Sedoheptulose 7-phosphate <=> D-glycero-alpha-D-manno-Heptose 7-phosphate (R09769, EC 5.3.1.28). Catalysed by D-sedoheptulose 7-phosphate isomerase: RBJ75_12815.
Step 2: D-glycero-alpha-D-manno-Heptose 7-phosphate => D-glycero-alpha-D-manno-Heptose 1,7-bisphosphate. Reaction R09770.
Step 3: D-glycero-alpha-D-manno-Heptose 1,7-bisphosphate => D-glycero-alpha-D-manno-Heptose 1-phosphate. D-glycero-alpha-D-manno-Heptose 1,7-bisphosphate + H2O <=> D-glycero-alpha-D-manno-Heptose 1-phosphate + Orthophosphate (R09771, EC 3.1.3.83). Catalysed by D-glycero-D-manno-heptose 1,7-bisphosphate phosphatase: RBJ75_12820.
Step 4: D-glycero-alpha-D-manno-Heptose 1-phosphate => GDP-D-glycero-alpha-D-manno-heptose. Reaction R09772.

Further reactions:
  D-Glucose 1-phosphate => CDP-glucose. CTP + D-Glucose 1-phosphate <=> Diphosphate + CDP-glucose (R00956, EC 2.7.7.33). Catalysed by glucose-1-phosphate cytidylyltransferase: RBJ75_16895, rfbF (RBJ75_26845).
  UDP-2-acetamido-2-deoxy-alpha-D-ribo-hex-3-uluronate => UDP-2-acetamido-3-amino-2,3-dideoxy-alpha-D-glucuronate. UDP-2-acetamido-2-deoxy-alpha-D-ribo-hex-3-uluronate + L-Glutamate <=> UDP-2-acetamido-3-amino-2,3-dideoxy-alpha-D-glucuronate + 2-Oxoglutarate (R10141, EC 2.6.1.98). Catalysed by UDP-2-acetamido-2-deoxy-ribo-hexuluronate aminotransferase: RBJ75_12775.
  dTDP-4-oxo-6-deoxy-D-glucose <=> dTDP-4-dehydro-beta-L-rhamnose (R06514, EC 5.1.3.13). Catalysed by dTDP-4-dehydrorhamnose 3,5-epimerase: rfbC (RBJ75_16905).
  N-Acetylmuramate => N-Acetylmuramic acid alpha-1-phosphate. N-Acetylmuramate + ATP <=> N-Acetylmuramic acid alpha-1-phosphate + ADP (R11024, EC 2.7.1.221). Catalysed by N-acetylmuramate 1-kinase: tsaE (RBJ75_18805).
  UDP-glucose => UDP-glucuronate. UDP-glucose + H2O + 2 NAD+ <=> UDP-glucuronate + 2 NADH + 2 H+ (R00286, EC 1.1.1.22). Catalysed by UDPglucose 6-dehydrogenase: RBJ75_13250.
  UDP-N-acetyl-alpha-D-glucosamine <=> UDP-N-acetyl-D-mannosamine (R00420, EC 5.1.3.14). Catalysed by UDP-N-acetylglucosamine 2-epimerase (non-hydrolysing): wecB (RBJ75_13425).
  UDP-glucose <=> UDP-alpha-D-galactose (R00291, EC 5.1.3.2). Catalysed by UDP-glucose 4-epimerase: galE (RBJ75_12830), galE (RBJ75_15930), galE (RBJ75_26820).
  D-Glucose 1-phosphate => ADP-glucose. ATP + D-Glucose 1-phosphate <=> Diphosphate + ADP-glucose (R00948, EC 2.7.7.27). Catalysed by glucose-1-phosphate adenylyltransferase: glgC (RBJ75_20705).
  N-Acetyl-D-glucosamine => N-Acetyl-alpha-D-glucosamine 1-phosphate. N-Acetyl-D-glucosamine + ATP <=> N-Acetyl-alpha-D-glucosamine 1-phosphate + ADP (R08968, EC 2.7.1.162, 2.7.1.-). Catalysed by N-acetylmuramate 1-kinase: tsaE.

Modules complete in this genome:
  ADP-LDmanHep biosynthesis, sedoheptulose-7P => ADP-LDmanHep (M00064)
  UDP-GlcNAc biosynthesis, prokaryotes, Fru-6P => UDP-GlcNAc (M00909)
  UDP-MurNAc biosynthesis, Fru-6P => UDP-MurNAc (M00995)
  UDP-GlcA/GalA biosynthesis, UDP-Glc => UDP-GlcA => UDP-GalA (M00999)
  GDP-Man biosynthesis, Fru-6P => GDP-Man (M01000)
  GDP-D-Rha biosynthesis, GDP-Man => GDP-D-Rha (M01018)
